Cofactor and Prosthetic Group Biosynthesis in an organism or community that the file does not name
Subsystem of NT5005 (franciscozorrilla/melanie_screen_GEMs), a genome-scale metabolic model of an organism or community that the file does not name. It holds 111 reactions and 76 genes.
The model file names no subsystems; reactions are grouped by the subsystem or pathway that their identifiers have in BiGG, VMH, KEGG or MetaCyc, so a group may be only a fragment of its pathway.

1. 4-amino-4-deoxychorismate synthase, EC 2.6.1.85
   Chorismate + L-Glutamine => 4-amino-4-deoxychorismate + L-Glutamate  (cytosol)
   Genes: NZ_CP022413_2_1305 and NZ_CP022413_2_1306

2. 4-aminobenzoate synthase, EC 4.1.3.38
   4-amino-4-deoxychorismate => 4-Aminobenzoate + H+ + Pyruvate  (cytosol)
   Genes: NZ_CP022413_2_1304

3. Dihydropteroate synthase, EC 2.5.1.15
   4-Aminobenzoate + 6-hydroxymethyl-dihydropterin pyrophosphate => Dihydropteroate + Diphosphate  (cytosol)
   Genes: NZ_CP022413_2_1310

4. Dihydrofolate synthase, EC 6.3.2.17
   ATP + Dihydropteroate + L-Glutamate => ADP + 7,8-Dihydrofolate + H+ + Phosphate  (cytosol)
   Genes: NZ_CP022413_2_1307

5. Dihydrofolate reductase, EC 1.5.1.3
   7,8-Dihydrofolate + H+ + NADPH <=> NADP+ + 5,6,7,8-Tetrahydrofolate  (cytosol)
   Genes: NZ_CP022413_2_832

6. 1-deoxy-D-xylulose 5-phosphate synthase, EC 2.2.1.7
   Glyceraldehyde 3-phosphate + H+ + Pyruvate => CO2 + 1-deoxy-D-xylulose 5-phosphate  (cytosol)
   Genes: NZ_CP022413_2_2058

7. 1-deoxy-D-xylulose reductoisomerase, EC 1.1.1.267
   1-deoxy-D-xylulose 5-phosphate + H+ + NADPH => 2-C-methyl-D-erythritol 4-phosphate + NADP+  (cytosol)
   Genes: NZ_CP022413_2_1653

8. 2-C-methyl-D-erythritol 4-phosphate cytidylyltransferase, EC 2.7.7.60
   2-C-methyl-D-erythritol 4-phosphate + CTP + H+ => 4-(cytidine 5'-diphospho)-2-C-methyl-D-erythritol + Diphosphate  (cytosol)
   Genes: NZ_CP022413_2_703

9. 4-(cytidine 5'-diphospho)-2-C-methyl-D-erythritol kinase, EC 2.7.1.148
   4-(cytidine 5'-diphospho)-2-C-methyl-D-erythritol + ATP => 2-phospho-4-(cytidine 5'-diphospho)-2-C-methyl-D-erythritol + ADP + H+  (cytosol)
   Genes: NZ_CP022413_2_328

10. 2-C-methyl-D-erythritol 2,4-cyclodiphosphate synthase, EC 4.6.1.12
   2-phospho-4-(cytidine 5'-diphospho)-2-C-methyl-D-erythritol => 2-C-methyl-D-erythritol 2,4-cyclodiphosphate + CMP  (cytosol)
   Genes: NZ_CP022413_2_1042

11. 2C-methyl-D-erythritol 2,4 cyclodiphosphate dehydratase
   2-C-methyl-D-erythritol 2,4-cyclodiphosphate + NADH => 1-hydroxy-2-methyl-2-(E)-butenyl 4-diphosphate + H2O + NAD+  (cytosol)
   Genes: NZ_CP022413_2_2425

12. 1-hydroxy-2-methyl-2-(E)-butenyl 4-diphosphate reductase (dmpp), EC 1.17.1.2
   H+ + 1-hydroxy-2-methyl-2-(E)-butenyl 4-diphosphate + NADH => Dimethylallyl diphosphate + H2O + NAD+  (cytosol)
   Genes: NZ_CP022413_2_1254

13. Dimethylallyltranstransferase, EC 2.5.1.1
   Dimethylallyl diphosphate + Isopentenyl diphosphate => Geranyl diphosphate + Diphosphate  (cytosol)
   Genes: NZ_CP022413_2_2059

14. Geranyltranstransferase, EC 2.5.1.10
   Geranyl diphosphate + Isopentenyl diphosphate => Farnesyl diphosphate + Diphosphate  (cytosol)
   Genes: NZ_CP022413_2_2059

15. Octaprenyl pyrophosphate synthase, EC 2.5.1.90
   Farnesyl diphosphate + 5 Isopentenyl diphosphate => All-trans-Octaprenyl diphosphate + 5 Diphosphate  (cytosol)

16. 1,4-dihydroxy-2-naphthoate octaprenyltransferase
   1,4-Dihydroxy-2-naphthoate + All-trans-Octaprenyl diphosphate => 2-Demethylmenaquinone 8 + CO2 + H+ + Diphosphate  (cytosol)

17. S-adenosylmethione:2-demethylmenaquinone methyltransferase
   2-Demethylmenaquinone 8 + S-Adenosyl-L-methionine => S-Adenosyl-L-homocysteine + H+ + Menaquinone 8  (cytosol)
   Genes: NZ_CP022413_2_2143

18. L-aspartate oxidase
   L-Aspartate + Menaquinone 8 => H+ + Iminoaspartate + Menaquinol 8  (cytosol)

19. Quinolinate synthase, EC 2.5.1.72
   Dihydroxyacetone phosphate + Iminoaspartate => 2 H2O + Phosphate + Quinolinate  (cytosol)
   Genes: NZ_CP022413_2_1705

20. Nicotinate-nucleotide diphosphorylase (carboxylating), EC 2.4.2.19
   2 H+ + 5-Phospho-alpha-D-ribose 1-diphosphate + Quinolinate => CO2 + Nicotinate D-ribonucleotide + Diphosphate  (cytosol)
   Genes: NZ_CP022413_2_1703

21. Undecaprenyl diphosphate synthase, EC 2.5.1, 2.5.1.31, 2.5.1.
   Farnesyl diphosphate + 8 Isopentenyl diphosphate => 8 Diphosphate + Undecaprenyl diphosphate  (cytosol)
   Genes: NZ_CP022413_2_1655

22. 1-hydroxy-2-methyl-2-(E)-butenyl 4-diphosphate reductase (ipdp), EC 1.17.1.2
   H+ + 1-hydroxy-2-methyl-2-(E)-butenyl 4-diphosphate + NADH => H2O + Isopentenyl diphosphate + NAD+  (cytosol)
   Genes: NZ_CP022413_2_1254

23. Pyridoxine 5'-phosphate synthase
   1-deoxy-D-xylulose 5-phosphate + NAD+ + O-Phospho-4-hydroxy-L-threonine => CO2 + H+ + 2 H2O + NADH + Pyridoxine 5'-phosphate + Phosphate  (cytosol)

24. Pyridoxine 5'-phosphate oxidase, EC 1.4.3.5
   O2 + Pyridoxine 5'-phosphate => Hydrogen peroxide + Pyridoxal 5'-phosphate  (cytosol)
   Genes: NZ_CP022413_2_1438

25. Alanine transaminase
   L-Alanine + Pyridoxal 5'-phosphate => Pyridoxamine 5'-phosphate + Pyruvate  (cytosol)

26. Hypothetical enyme, EC 3.1.3.74
   H2O + Pyridoxamine 5'-phosphate => Phosphate + Pyridoxamine  (cytosol)
   Genes: NZ_CP022413_2_2217 or NZ_CP022413_2_2299

27. Pyridoxamine kinase, EC 2.7.1.35
   ATP + Pyridoxamine => ADP + H+ + Pyridoxamine 5'-phosphate  (cytosol)

28. Pyridoxamine 5'-phosphate oxidase, EC 1.4.3.5
   H2O + O2 + Pyridoxamine 5'-phosphate => Hydrogen peroxide + Ammonium + Pyridoxal 5'-phosphate  (cytosol)
   Genes: NZ_CP022413_2_1438

29. Pyridoxal 5-phosphate phosphatase, EC 3.1.3.74
   H2O + Pyridoxal 5'-phosphate => Phosphate + Pyridoxal  (cytosol)
   Genes: NZ_CP022413_2_2217 or NZ_CP022413_2_2299 or NZ_CP022413_2_2517 or NZ_CP022413_2_38

30. Pyridoxal kinase, EC 2.7.1.35
   ATP + Pyridoxal => ADP + H+ + Pyridoxal 5'-phosphate  (cytosol)

31. Pyridoxine 5-phosphate phosphatase, EC 3.1.3.74
   H2O + Pyridoxine 5'-phosphate => Phosphate + Pyridoxine  (cytosol)
   Genes: NZ_CP022413_2_2217 or NZ_CP022413_2_2299 or NZ_CP022413_2_2517

32. Pyridoxine 5'-phosphate oxidase (anaerboic
   NAD+ + Pyridoxine 5'-phosphate => H+ + NADH + Pyridoxal 5'-phosphate  (cytosol)

33. Thiazole phosphate synthesis
   ATP + L-Cysteine + 1-deoxy-D-xylulose 5-phosphate + L-Tyrosine => 4-Methyl-5-(2-phosphoethyl)-thiazole + L-Alanine + AMP + CO2 + H+ + H2O + Diphosphate + 4-Hydroxy-benzyl alcohol  (cytosol)
   Genes: NZ_CP022413_2_2566 or NZ_CP022413_2_2568 or (NZ_CP022413_2_2290 and NZ_CP022413_2_2567) or (NZ_CP022413_2_2040 and NZ_CP022413_2_2565 and NZ_CP022413_2_2566) or (NZ_CP022413_2_2367 and NZ_CP022413_2_2565 and NZ_CP022413_2_2566)

34. Thiamine-phosphate diphosphorylase, EC 2.5.1.3
   2-Methyl-4-amino-5-hydroxymethylpyrimidine diphosphate + 4-Methyl-5-(2-phosphoethyl)-thiazole + H+ => Diphosphate + Thiamin monophosphate  (cytosol)
   Genes: NZ_CP022413_2_1558 or NZ_CP022413_2_1559 or NZ_CP022413_2_2564

35. Thiamine-phosphate kinase, EC 2.7.4.16
   ATP + Thiamin monophosphate => ADP + Thiamine diphosphate  (cytosol)
   Genes: NZ_CP022413_2_448

36. Thiazole phosphate synthesis
   ATP + Dehydroglycine + 1-deoxy-D-xylulose 5-phosphate + H+ + IscS with bound sulfur + NADPH => 4-Methyl-5-(2-phosphoethyl)-thiazole + AMP + CO2 + 2 H2O + IscS sulfur acceptor protein + NADP+ + Diphosphate  (cytosol)
   Genes: NZ_CP022413_2_2490 or (NZ_CP022413_2_2040 and NZ_CP022413_2_2490) or (NZ_CP022413_2_2040 and NZ_CP022413_2_2565) or (NZ_CP022413_2_2490 and NZ_CP022413_2_2568) or (NZ_CP022413_2_2040 and NZ_CP022413_2_2490 and NZ_CP022413_2_2568)

37. ISC Cysteine desulfuration
   L-Cysteine + IscS sulfur acceptor protein => L-Alanine + IscS with bound sulfur  (cytosol)
   Genes: NZ_CP022413_2_2040

38. ISC [2Fe-2S] regeneration
   [2Fe-1S] desulfurated iron-sulfur cluster + IscS with bound sulfur + IscU scaffold protein => 4 H+ + IscS sulfur acceptor protein + IscU with bound [2Fe-2S] cluster  (cytosol)
   Genes: NZ_CP022413_2_2039 or (NZ_CP022413_2_2039 and NZ_CP022413_2_2040)

39. ISC [2Fe-2S] Synthesis II
   FADH2 + 2 Fe2+ + 2 IscS with bound sulfur + IscU with bound [2Fe-2S] cluster => FAD + 6 H+ + 2 IscS sulfur acceptor protein + IscU with two bound [2Fe-2S] clusters  (cytosol)
   Genes: NZ_CP022413_2_2039 or (NZ_CP022413_2_2039 and NZ_CP022413_2_2040)

40. ISC [4Fe-4S] Reduction
   FADH2 + 2 H+ + IscU with two bound [2Fe-2S] clusters => FAD + IscU with bound [4Fe-4S] cluster  (cytosol)
   Genes: NZ_CP022413_2_2039 or (NZ_CP022413_2_2039 and NZ_CP022413_2_2040)

41. ISC [4Fe-4S] Transfer
   4 H+ + IscU with bound [4Fe-4S] cluster => [4Fe-4S] iron-sulfur cluster + IscU scaffold protein  (cytosol)
   Genes: NZ_CP022413_2_2039 or (NZ_CP022413_2_2039 and NZ_CP022413_2_2040)

42. Lipoate synthase
   [4Fe-4S] iron-sulfur cluster + 2 S-Adenosyl-L-methionine + H+ + NAD+ + Octanoate (protein bound) => [2Fe-2S] iron-sulfur cluster + 2 5'-Deoxyadenosine + 2 Fe2+ + Lipoate (protein bound) + 2 L-Methionine + NADH  (cytosol)

43. Biotin synthase
   [2Fe-2S] iron-sulfur cluster + S-Adenosyl-L-methionine + Dethiobiotin => [2Fe-1S] desulfurated iron-sulfur cluster + Biotin + 5'-Deoxyadenosine + H+ + L-Methionine  (cytosol)

44. Biotin synthase, EC 2.8.1.6
   Dethiobiotin + 2 Sulfur <=> Biotin + Hydrogen sulfide  (cytosol)

45. 5'-deoxyadenosine nuclosidase
   5'-Deoxyadenosine + H2O => 5'-deoxyribose + Adenine  (cytosol)

46. Ferrochelatase, EC 4.99.1.1
   Fe2+ + Protoporphyrin => 2 H+ + Protoheme  (cytosol)

47. Sirohydrochlorin ferrochelatase, EC 4.99.1.4
   Fe2+ + Sirohydrochlorin => 3 H+ + Siroheme  (cytosol)
   Genes: NZ_CP022413_2_1492

48. ISC [2Fe-2S] Transfer
   4 H+ + IscU with bound [2Fe-2S] cluster => [2Fe-2S] iron-sulfur cluster + IscU scaffold protein  (cytosol)
   Genes: NZ_CP022413_2_2039 or (NZ_CP022413_2_2039 and NZ_CP022413_2_2040)

49. Glutamyl-tRNA synthetase, EC 6.1.1.24
   ATP + L-Glutamate + TRNA (Glu) => AMP + L-Glutamyl-tRNA(Glu) + Diphosphate  (cytosol)
   Genes: NZ_CP022413_2_2078

50. Glutamyl-tRNA reductase, EC 1.2.1.70
   L-Glutamyl-tRNA(Glu) + H+ + NADPH => L-Glutamate 1-semialdehyde + NADP+ + TRNA (Glu)  (cytosol)
   Genes: NZ_CP022413_2_1493

51. Glutamate-1-semialdehyde aminotransferase, EC 5.4.3.8
   L-Glutamate 1-semialdehyde <=> 5-Amino-4-oxopentanoate  (cytosol)
   Genes: NZ_CP022413_2_1488

52. Porphobilinogen synthase, EC 4.2.1.24
   2 5-Amino-4-oxopentanoate => H+ + 2 H2O + Porphobilinogen  (cytosol)
   Genes: NZ_CP022413_2_1489

53. Hydroxymethylbilane synthase, EC 4.3.1.8
   H2O + 4 Porphobilinogen => Hydroxymethylbilane + 4 Ammonium  (cytosol)
   Genes: NZ_CP022413_2_1491

54. Uroporphyrinogen-III synthase, EC 4.2.1.75
   Hydroxymethylbilane => H2O + Uroporphyrinogen III  (cytosol)
   Genes: NZ_CP022413_2_1490

55. Uroporphyrinogen methyltransferase, EC 2.1.1.107
   2 S-Adenosyl-L-methionine + Uroporphyrinogen III => 2 S-Adenosyl-L-homocysteine + Dihydrosirohydrochlorin + H+  (cytosol)
   Genes: NZ_CP022413_2_1490

56. Sirohydrochlorin dehydrogenase (NAD), EC 1.3.1.76
   Dihydrosirohydrochlorin + NAD+ => H+ + NADH + Sirohydrochlorin  (cytosol)
   Genes: NZ_CP022413_2_1492

57. Uroporphyrinogen decarboxylase (uroporphyrinogen III), EC 4.1.1.37
   4 H+ + Uroporphyrinogen III => 4 CO2 + Coproporphyrinogen III  (cytosol)

58. Coproporphyrinogen oxidase (O2 required), EC 1.3.3.3
   Coproporphyrinogen III + 2 H+ + O2 => 2 CO2 + 2 H2O + Protoporphyrinogen IX  (cytosol)
   Genes: NZ_CP022413_2_1415 or NZ_CP022413_2_986

59. Protoporphyrinogen oxidase (aerobic), EC 1.3.3.4
   1.5 O2 + Protoporphyrinogen IX => 3 H2O + Protoporphyrin  (cytosol)
   Genes: NZ_CP022413_2_2400

60. O-Phospho-4-hydroxy-L-threonine:2-oxoglutarate aminotransferase, EC 2.6.1.52
   L-Glutamate + 2-Oxo-3-hydroxy-4-phosphobutanoate <=> 2-Oxoglutarate + O-Phospho-4-hydroxy-L-threonine  (cytosol)
   Genes: NZ_CP022413_2_1740

61. 4-Hydroxy-L-threonine synthase, EC 4.2.3.1
   H2O + O-Phospho-4-hydroxy-L-threonine => 4-Hydroxy-L-threonine + Phosphate  (cytosol)
   Genes: NZ_CP022413_2_1192

62. 4-Hydroxy-L-threonine kinase, EC 2.7.1
   4-Hydroxy-L-threonine + ATP => ADP + H+ + O-Phospho-4-hydroxy-L-threonine  (cytosol)

63. S-adenosylmethione:2-demthylmenaquinole methyltransferase (menaquinone 8), EC 2.1.1.163
   2-Demethylmenaquinol 8 + S-Adenosyl-L-methionine => S-Adenosyl-L-homocysteine + H+ + Menaquinol 8  (cytosol)
   Genes: NZ_CP022413_2_2143 or NZ_CP022413_2_2265

64. 4-amino-2-methyl-5-phosphomethylpyrimidine synthetase
   5-amino-1-(5-phospho-D-ribosyl)imidazole + H2O + NAD+ => 4-Amino-2-methyl-5-phosphomethylpyrimidine + 2 Formate + 3 H+ + NADH  (cytosol)
   Genes: NZ_CP022413_2_593

65. Phosphomethylpyrimidine kinase, EC 2.7.4.7
   4-Amino-2-methyl-5-phosphomethylpyrimidine + ATP => 2-Methyl-4-amino-5-hydroxymethylpyrimidine diphosphate + ADP  (cytosol)
   Genes: NZ_CP022413_2_1558

66. 2-Methyl-4-amino-5-hydroxymethylpyrimidine diphosphatase
   2-Methyl-4-amino-5-hydroxymethylpyrimidine diphosphate + H2O => 4-Amino-2-methyl-5-phosphomethylpyrimidine + H+ + Phosphate  (cytosol)
   Genes: NZ_CP022413_2_2517 or NZ_CP022413_2_38

67. Aspartate 1-decarboxylase, EC 4.1.1.15
   L-Aspartate + H+ => Beta-Alanine + CO2  (cytosol)
   Genes: NZ_CP022413_2_2589

68. Pantothenate synthase, EC 6.3.2.1
   Beta-Alanine + ATP + (R)-Pantoate => AMP + H+ + (R)-Pantothenate + Diphosphate  (cytosol)
   Genes: NZ_CP022413_2_1252

69. Pantothenate kinase, EC 2.7.1.33
   ATP + (R)-Pantothenate => D-4'-Phosphopantothenate + ADP + H+  (cytosol)
   Genes: NZ_CP022413_2_2100 or NZ_CP022413_2_582

70. Phosphopantothenate-cysteine ligase, EC 6.3.2.5
   D-4'-Phosphopantothenate + CTP + L-Cysteine => N-((R)-4-Phosphopantothenoyl)-L-cysteine + CMP + H+ + Diphosphate  (cytosol)
   Genes: NZ_CP022413_2_580

71. Phosphopantothenoylcysteine decarboxylase, EC 4.1.1.36
   N-((R)-4-Phosphopantothenoyl)-L-cysteine + H+ => CO2 + Pantetheine 4'-phosphate  (cytosol)
   Genes: NZ_CP022413_2_580

72. Pantetheine-phosphate adenylyltransferase, EC 2.7.7.3
   ATP + H+ + Pantetheine 4'-phosphate => Dephospho-CoA + Diphosphate  (cytosol)
   Genes: NZ_CP022413_2_1284 or NZ_CP022413_2_2197

73. Dephospho-CoA kinase, EC 2.7.1.24
   ATP + Dephospho-CoA => ADP + CoA + H+  (cytosol)
   Genes: NZ_CP022413_2_1602

74. L-aspartate oxidase, EC 1.4.3.16
   L-Aspartate + O2 => H+ + Hydrogen peroxide + Iminoaspartate  (cytosol)

75. Chorismate pyruvate lyase, EC 4.1.3.40
   Chorismate => 4-Hydroxybenzoate + Pyruvate  (cytosol)

76. 3,4-Dihydroxy-2-butanone-4-phosphate synthase, EC 4.1.99.12
   D-Ribulose 5-phosphate => 3,4-dihydroxy-2-butanone 4-phosphate + Formate + H+  (cytosol)
   Genes: NZ_CP022413_2_1948

77. Riboflavin synthase, EC 2.5.1.78
   4-(1-D-Ribitylamino)-5-aminouracil + 3,4-dihydroxy-2-butanone 4-phosphate => 6,7-Dimethyl-8-(1-D-ribityl)lumazine + 2 H2O + Phosphate  (cytosol)
   Genes: NZ_CP022413_2_1947 or (NZ_CP022413_2_1947 and NZ_CP022413_2_1949)

78. Riboflavin synthase, EC 2.5.1.9
   2 6,7-Dimethyl-8-(1-D-ribityl)lumazine => 4-(1-D-Ribitylamino)-5-aminouracil + Riboflavin  (cytosol)
   Genes: NZ_CP022413_2_1947 or (NZ_CP022413_2_1947 and NZ_CP022413_2_1949)

79. Riboflavin kinase, EC 2.7.1.26
   ATP + Riboflavin => ADP + FMN + H+  (cytosol)
   Genes: NZ_CP022413_2_1084

80. FMN adenylyltransferase, EC 2.7.7.2
   ATP + FMN + H+ => FAD + Diphosphate  (cytosol)
   Genes: NZ_CP022413_2_1084

81. FMN reductase, EC 1.5.1.42
   FMN + H+ + NADH => Reduced FMN + NAD+  (cytosol)
   Genes: NZ_CP022413_2_1321

82. FMN reductase, EC 1.5.1.39
   FMN + H+ + NADPH => Reduced FMN + NADP+  (cytosol)
   Genes: NZ_CP022413_2_1321

83. Erythrose 4-phosphate dehydrogenase, EC 1.2.1.72
   D-Erythrose 4-phosphate + H2O + NAD+ <=> 4-Phospho-D-erythronate + 2 H+ + NADH  (cytosol)

84. Erythronate 4-phosphate (4per) dehydrogenase, EC 1.1.1.290
   4-Phospho-D-erythronate + NAD+ <=> H+ + NADH + 2-Oxo-3-hydroxy-4-phosphobutanoate  (cytosol)

85. GDP diphosphokinase, EC 2.7.6.5
   ATP + GDP => AMP + H+ + Guanosine 3',5'-bis(diphosphate)  (cytosol)
   Genes: NZ_CP022413_2_984

86. Guanosine-3',5'-bis(diphosphate) 3'-diphosphatase, EC 3.1.7.2
   H2O + Guanosine 3',5'-bis(diphosphate) => GDP + Diphosphate  (cytosol)

87. Glutathione oxidoreductase, EC 1.8.1.7
   Oxidized glutathione + H+ + NADPH <=> 2 Reduced glutathione + NADP+  (cytosol)

88. GTP cyclohydrolase I, EC 3.5.4.16
   GTP + H2O => 2-Amino-4-hydroxy-6-(erythro-1,2,3-trihydroxypropyl)dihydropteridine triphosphate + Formate + H+  (cytosol)
   Genes: NZ_CP022413_2_1308

89. Dihydroneopterin triphosphate pyrophosphatase, EC 3.6.1.67
   2-Amino-4-hydroxy-6-(erythro-1,2,3-trihydroxypropyl)dihydropteridine triphosphate + H2O => Dihydroneopterin monophosphate + H+ + Diphosphate  (cytosol)

90. Dihydroneopterin monophosphate dephosphorylase, EC 3.6.1.-
   Dihydroneopterin monophosphate + H2O => Dihydroneopterin + Phosphate  (cytosol)
   Genes: NZ_CP022413_2_309

91. Dihydroneopterin aldolase reversible, EC 4.1.2.25
   Dihydroneopterin <=> 6-hydroxymethyl dihydropterin + Glycolaldehyde  (cytosol)
   Genes: NZ_CP022413_2_2738

92. 6-hydroxymethyl-dihydropterin pyrophosphokinase, EC 2.7.6.3
   6-hydroxymethyl dihydropterin + ATP => 6-hydroxymethyl-dihydropterin pyrophosphate + AMP + H+  (cytosol)

93. GTP cyclohydrolase II (25drapp), EC 3.5.4.25
   GTP + 3 H2O => 2,5-Diamino-6-(ribosylamino)-4-(3H)-pyrimidinone 5'-phosphate + Formate + 2 H+ + Diphosphate  (cytosol)
   Genes: NZ_CP022413_2_1948

94. Diaminohydroxyphosphoribosylaminopryrimidine deaminase (25drapp), EC 3.5.4.26
   2,5-Diamino-6-(ribosylamino)-4-(3H)-pyrimidinone 5'-phosphate + H+ + H2O => 5-Amino-6-(5'-phosphoribosylamino)uracil + Ammonium  (cytosol)
   Genes: NZ_CP022413_2_1950

95. 5-amino-6-(5-phosphoribosylamino)uracil reductase, EC 1.1.1.193
   5-Amino-6-(5'-phosphoribosylamino)uracil + H+ + NADPH => 5-Amino-6-(5'-phosphoribitylamino)uracil + NADP+  (cytosol)
   Genes: NZ_CP022413_2_1947 or NZ_CP022413_2_1950

96. Pyrimidine phosphatase, EC 3.1.3.-
   5-Amino-6-(5'-phosphoribitylamino)uracil + H2O => 4-(1-D-Ribitylamino)-5-aminouracil + Phosphate  (cytosol)
   Genes: NZ_CP022413_2_1947

97. GTP diphosphokinase, EC 2.7.6.5
   ATP + GTP => AMP + Guanosine 3'-diphosphate 5'-triphosphate + H+  (cytosol)
   Genes: NZ_CP022413_2_1289 or NZ_CP022413_2_984

98. Guanosine 3'-diphosphate 5'-triphosphate 3'-diphosphatase, EC 3.1.7.2
   Guanosine 3'-diphosphate 5'-triphosphate + H2O => GTP + Diphosphate  (cytosol)

99. Hydroxymethylpyrimidine kinase (ATP), EC 2.7.1.49
   4-Amino-5-hydroxymethyl-2-methylpyrimidine + ATP => 4-Amino-2-methyl-5-phosphomethylpyrimidine + ADP + H+  (cytosol)
   Genes: NZ_CP022413_2_1558

100. Lipoyl(octanoyl) transferase
   H+ + Octanoyl-ACP (n-C8:0ACP) => Acyl carrier protein + Octanoate (protein bound)  (cytosol)

101. 3-methyl-2-oxobutanoate hydroxymethyltransferase, EC 2.1.2.11
   3-Methyl-2-oxobutanoate + H2O + 5,10-Methylenetetrahydrofolate => 2-Dehydropantoate + 5,6,7,8-Tetrahydrofolate  (cytosol)

102. 2-dehydropantoate 2-reductase, EC 1.1.1.169
   2-Dehydropantoate + H+ + NADPH => NADP+ + (R)-Pantoate  (cytosol)
   Genes: NZ_CP022413_2_1173

103. NAD diphosphatase, EC 3.6.1.9
   H2O + NAD+ => AMP + 2 H+ + NMN  (cytosol)
   Genes: NZ_CP022413_2_2141 or NZ_CP022413_2_216

104. Nicotinamide-nucleotide adenylyltransferase, EC 2.7.7.18
   ATP + H+ + NMN => NAD+ + Diphosphate  (cytosol)
   Genes: NZ_CP022413_2_1629

105. NAD kinase, EC 2.7.1.23
   ATP + NAD+ => ADP + H+ + NADP+  (cytosol)
   Genes: NZ_CP022413_2_2056

106. NAD nucleosidase, EC 3.5.1.-
   H2O + NAD+ => ADPribose + H+ + Nicotinamide  (cytosol)

107. Nicotinamidase, EC 3.5.1.19
   H2O + Nicotinamide => Nicotinate + Ammonium  (cytosol)
   Genes: NZ_CP022413_2_310

108. NAD synthase (nh3), EC 6.3.1.5
   ATP + Deamino-NAD+ + Ammonium => AMP + H+ + NAD+ + Diphosphate  (cytosol)
   Genes: NZ_CP022413_2_2520

109. Naphthoate synthase, EC 4.1.3.36
   O-Succinylbenzoyl-CoA => CoA + 1,4-Dihydroxy-2-naphthoate  (cytosol)

110. Tyrosine lyase, EC 4.1.99.19
   S-Adenosyl-L-methionine + NADPH + L-Tyrosine => P-Cresol + 5'-Deoxyadenosine + Dehydroglycine + H+ + L-Methionine + NADP+  (cytosol)
   Genes: NZ_CP022413_2_2566

111. L-aspartate oxidase
   L-Aspartate + Ubiquinone-8 => H+ + Iminoaspartate + Ubiquinol-8  (cytosol)

Genes: NZ_CP022413_2_2517, NZ_CP022413_2_38, NZ_CP022413_2_1192, NZ_CP022413_2_1304, NZ_CP022413_2_1305, NZ_CP022413_2_1306, NZ_CP022413_2_2143, NZ_CP022413_2_2265, NZ_CP022413_2_593, NZ_CP022413_2_1947, NZ_CP022413_2_1950, NZ_CP022413_2_2589, NZ_CP022413_2_328, NZ_CP022413_2_1415, NZ_CP022413_2_986, NZ_CP022413_2_1948, NZ_CP022413_2_832, NZ_CP022413_2_1307, NZ_CP022413_2_2738, NZ_CP022413_2_1310, NZ_CP022413_2_2059, NZ_CP022413_2_1254, NZ_CP022413_2_309, NZ_CP022413_2_1602, NZ_CP022413_2_1173, NZ_CP022413_2_1653, NZ_CP022413_2_2058, NZ_CP022413_2_1084, NZ_CP022413_2_1321, NZ_CP022413_2_1488, NZ_CP022413_2_984, NZ_CP022413_2_1493, NZ_CP022413_2_2078, NZ_CP022413_2_1308, NZ_CP022413_2_1289, NZ_CP022413_2_1491, NZ_CP022413_2_1558, NZ_CP022413_2_2217, NZ_CP022413_2_2299, NZ_CP022413_2_2039, NZ_CP022413_2_2040, NZ_CP022413_2_2425, NZ_CP022413_2_1042, NZ_CP022413_2_703, NZ_CP022413_2_2141, NZ_CP022413_2_216, NZ_CP022413_2_2056, NZ_CP022413_2_2520, NZ_CP022413_2_1629, NZ_CP022413_2_310, NZ_CP022413_2_1703, NZ_CP022413_2_1740, NZ_CP022413_2_1252, NZ_CP022413_2_1438, NZ_CP022413_2_2100, NZ_CP022413_2_582, NZ_CP022413_2_1489, NZ_CP022413_2_580, NZ_CP022413_2_2400, NZ_CP022413_2_1284, NZ_CP022413_2_2197, NZ_CP022413_2_1705, NZ_CP022413_2_1949, NZ_CP022413_2_1492, NZ_CP022413_2_2566, NZ_CP022413_2_2568, NZ_CP022413_2_2290, NZ_CP022413_2_2567, NZ_CP022413_2_2565, NZ_CP022413_2_2367, NZ_CP022413_2_2490, NZ_CP022413_2_448, NZ_CP022413_2_1559, NZ_CP022413_2_2564, NZ_CP022413_2_1655, NZ_CP022413_2_1490